Novobiocin biosynthesis in Capnocytophaga canimorsus (strain 5)
Subsystem of Path2Models BMID000000140855, a genome-scale metabolic model of Capnocytophaga canimorsus (strain 5). It holds 2 reactions and 5 genes.
The model assigns no subsystems; reactions are grouped by the KEGG pathway of their KEGG reaction, so a group may be only a fragment of its pathway. Arrows are two-way because the pipeline did not curate directions.

1. L-tyrosine:2-oxoglutarate aminotransferase, EC 2.6.1.1, 2.6.1.5, 2.6.1.57, 2.6.1.9
   2-oxoglutarate + L-tyrosine zwitterion ⇌ 3-(4-hydroxyphenyl)pyruvate + L-glutamate  (intracellular)
   Genes: Ccan_13360 or Ccan_18440 or Ccan_23220
   KEGG R00734

2. Prephenate:NAD+ oxidoreductase(decarboxylating), EC 1.3.1.12, 1.3.1.43, 1.3.1.52
   prephenate + NAD(+) ⇌ NADH(2-) + CO(2) + 3-(4-hydroxyphenyl)pyruvate  (intracellular)
   Genes: Ccan_05360 or MetaCyc_GH4O_548_MONOMER
   KEGG R01728

Genes: Ccan_13360, Ccan_18440, Ccan_23220, Ccan_05360, MetaCyc_GH4O_548_MONOMER